# Cardiolipin Biosynthesis CL(16:0/22:5(4Z,7Z,10Z,13Z,16Z)/16:1(9Z)/18:2(9Z,12Z)) (SMP0282187)

Organism: Mus musculus
Category: Metabolite Pathway / Metabolic

## Description
Cardiolipin (CL) is an important component of the inner mitochondrial membrane where it constitutes about 20% of the total lipid composition. It is essential for the optimal function of numerous enzymes that are involved in mitochondrial energy metabolism (Wikipedia). Cardiolipin biosynthesis occurs mainly in the mitochondria, but there also exists an alternative synthesis route for CDP-diacylglycerol that takes place in the endoplasmic reticulum. This second route may supplement this pathway. All membrane-localized enzymes are coloured dark green in the image. First, dihydroxyacetone phosphate (or glycerone phosphate) from glycolysis is used by the cytosolic enzyme glycerol-3-phosphate dehydrogenase [NAD(+)] to synthesize sn-glycerol 3-phosphate. Second, the mitochondrial outer membrane enzyme glycerol-3-phosphate acyltransferase esterifies an acyl-group to the sn-1 position of sn-glycerol 3-phosphate to form 1-acyl-sn-glycerol 3-phosphate (lysophosphatidic acid or LPA). Third, the enzyme 1-acyl-sn-glycerol-3-phosphate acyltransferase converts LPA into phosphatidic acid (PA or 1,2-diacyl-sn-glycerol 3-phosphate) by esterifying an acyl-group to the sn-2 position of the glycerol backbone. PA is then transferred to the inner mitochondrial membrane to continue cardiolipin synthesis. Fourth, magnesium-dependent phosphatidate cytidylyltransferase catalyzes the conversion of PA into CDP-diacylglycerol. Fifth, CDP-diacylglycerol--glycerol-3-phosphate 3-phosphatidyltransferase synthesizes phosphatidylglycerophosphate (PGP). Sixth, phosphatidylglycerophosphatase and protein-tyrosine phosphatase dephosphorylates PGP to form phosphatidylglycerol (PG). Last, cardiolipin synthase catalyzes the synthesis of cardiolipin by transferring a phosphatidyl group from a second CDP-diacylglycerol to PG. It requires a divalent metal cation cofactor.

## References
PMID 3027100, PMID 3755721, PMID 3015943, PMID 1721057, PMID 16682971, PMID 16141072